Model Exported from COBRA Toolbox (hongzhonglu/yeast_GEM_multi_omics_analysis): Lysine metabolism
Organism: Saccharomyces cerevisiae S288C
8 reactions and 13 genes.

- 2-oxoadipic acid + L-glutamate <=> 2-oxoglutarate + L-2-aminoadipate in the cytoplasm. 2-aminoadipate transaminase, encoded by YER152C or ARO8 or BNA3.
- ATP + H+ + L-2-aminoadipate + NADPH => AMP + diphosphate + L-allysine + NADP(+) in the cytoplasm. L-aminoadipate-semialdehyde dehydrogenase (NADPH), encoded by LYS2 and LYS5.
- H+ + L-allysine + L-glutamate + NADPH => H2O + L-saccharopine + NADP(+) in the cytoplasm. saccharopine dehydrogenase (NADP, L-glutamate forming), encoded by LYS9.
- H2O + L-saccharopine + NAD => 2-oxoglutarate + H+ + L-lysine + NADH in the cytoplasm. saccharopine dehydrogenase (NAD, L-lysine forming), encoded by LYS1.
- homocitrate <=> but-1-ene-1,2,4-tricarboxylic acid + H2O in the cytoplasm. 2-methylcitrate dehydratase, encoded by LYS4. MetaNetX ID curated (PR #220)
- but-1-ene-1,2,4-tricarboxylic acid + H2O <=> homoisocitrate in the cytoplasm. homoacontinate hydratase, encoded by ACO2 or LYS4.
- homoisocitrate + NAD => 2-oxoadipic acid + CO2 + NADH in the cytoplasm. homoisocitrate dehydrogenase, encoded by LYS12. model.S(606,430) curated (PR #222)
- S-adenosyl-L-methionine + L-lysine-[histone] <=> H+ + S-adenosyl-L-homocysteine + N6-methyl-L-lysine-[histone] in the cytoplasm. S-Adenosyl-L-methionine:histone-L-lysine N6-methyltransferase, encoded by SET1 or DOT1 or SET2. added after new annotation (PR #142)